L-phenylalanine degradation VI (Stickland reaction) in Bifidobacterium adolescentis
Subsystem of protein (wtscott31/megasphaera-mjr8396c-gem), a genome-scale metabolic model of Bifidobacterium adolescentis. It holds 11 reactions and 2 genes.

- 2-Oxoglutarate + L-Aspartate ⇌ L-Glutamate + Oxaloacetate in the cytosol. L-Aspartate:2-oxoglutarate aminotransferase (EC 2.6.1.1, 2.6.1.57, 2.6.1.27), encoded by WP_038443973.1 or WP_173401851.1.
- 2-Oxoglutarate + L-Tryptophan ⇌ L-Glutamate + Indolepyruvate in the cytosol. L-Tryptophan:2-oxoglutarate aminotransferase (EC 2.6.1.1, 2.6.1.57, 2.6.1.27), encoded by WP_038443973.1 or WP_173401851.1.
- 2-Oxoglutarate + L-Phenylalanine ⇌ L-Glutamate + Phenylpyruvate in the cytosol. L-Phenylalanine:2-oxoglutarate aminotransferase (EC 2.6.1.1, 2.6.1.57, 2.6.1.27), encoded by WP_038443973.1 or WP_173401851.1.
- 2-Oxoglutarate + L-Tyrosine ⇌ L-Glutamate + p-hydroxyphenylpyruvate in the cytosol. L-Tyrosine:2-oxoglutarate aminotransferase (EC 2.6.1.1, 2.6.1.57, 2.6.1.27), encoded by WP_038443973.1 or WP_173401851.1.
- 2-Oxoglutarate + L-Cysteine ⇌ L-Glutamate + Mercaptopyruvate in the cytosol. L-Cysteine:2-oxoglutarate aminotransferase (EC 2.6.1.1, 2.6.1.57, 2.6.1.27), encoded by WP_038443973.1 or WP_173401851.1.
- 2-Oxoglutarate + L-Cysteate ⇌ L-Glutamate + 3-Sulfopyruvate in the cytosol. L-Cysteate:2-oxoglutarate aminotransferase (EC 2.6.1.1, 2.6.1.57, 2.6.1.27), encoded by WP_038443973.1 or WP_173401851.1.
- 2-Oxoglutarate + 3-Sulfinoalanine ⇌ L-Glutamate + 3-Sulfinopyruvate in the cytosol. 3-Sulfino-L-alanine:2-oxoglutarate aminotransferase (EC 2.6.1.1, 2.6.1.57, 2.6.1.27), encoded by WP_038443973.1 or WP_173401851.1.
- 2-Oxoglutarate + 5-Hydroxy-L-tryptophan ⇌ L-Glutamate + 5-Hydroxyindolepyruvate in the cytosol. 5-Hydroxy-L-tryptophan:2-oxoglutarate aminotransferase (EC 2.6.1.1, 2.6.1.57, 2.6.1.27), encoded by WP_038443973.1 or WP_173401851.1.
- L-Glutamate + 4-methylthio 2-oxobutyrate ⇌ 2-Oxoglutarate + L-Methionine in the cytosol. 2-keto-4-methylthiobutyrate transamination (EC 2.6.1.1, 2.6.1.57, 2.6.1.27), encoded by WP_038443973.1 or WP_173401851.1.
- 2-Oxoglutarate + (2S,4R)-2-amino-4-hydroxypentanedioate ⇌ L-Glutamate + (2R)-2-hydroxy-4-oxopentanedioate in the cytosol. L-erythro-4-Hydroxyglutamate:2-oxoglutarate aminotransferase (EC 2.6.1.1, 2.6.1.57, 2.6.1.27), encoded by WP_038443973.1 or WP_173401851.1.
- Oxaloacetate + Pretyrosine ⇌ L-Aspartate + Prephenate in the cytosol. L-arogenate:2-oxoglutarate aminotransferase (EC 2.6.1.1, 2.6.1.57, 2.6.1.27), encoded by WP_038443973.1 or WP_173401851.1.

Genes: WP_038443973.1, WP_173401851.1